Thiamine metabolism - Escherichia coli clone D i2
KEGG pathway eld00730
Organism: Escherichia coli clone D i2 (Prokaryotes > Bacteria > Enterobacteria > Escherichia)
Derived from the reference map by orthology, which does not show that the pathway is active here.
Class: Metabolism > Metabolism of cofactors and vitamins

Thiamine biosynthesis, prokaryotes, AIR (+ DXP/tyrosine) => TMP/TPP (module M00127, complete in this genome)
1. Sulfur-carrier protein => Adenylyl-[sulfur-carrier protein]. Sulfur-carrier protein + ATP <=> Adenylyl-[sulfur-carrier protein] + Diphosphate (R07459, EC 2.7.7.73). Catalysed by sulfur carrier protein ThiS adenylyltransferase: thiF (i02_4539).
2. Adenylyl-[sulfur-carrier protein] => Thiocarboxy-[sulfur-carrier protein]. [Enzyme]-S-sulfanylcysteine + Adenylyl-[sulfur-carrier protein] + Reduced acceptor <=> AMP + Thiocarboxy-[sulfur-carrier protein] + [Enzyme]-cysteine + Acceptor (R07461, EC 2.8.1.4). Catalysed by tRNA uracil 4-sulfurtransferase: yajK (i02_0515).
3. New starting compound: L-Tyrosine => Iminoglycine. L-Tyrosine + S-Adenosyl-L-methionine + Reduced acceptor <=> Iminoglycine + 4-Cresol + 5'-Deoxyadenosine + L-Methionine + Acceptor (R10246, EC 4.1.99.19). Catalysed by 2-iminoacetate synthase: thiH (i02_4536).
4. 1-Deoxy-D-xylulose 5-phosphate + Iminoglycine + Thiocarboxy-[sulfur-carrier protein] => 2-[(2R,5Z)-2-Carboxy-4-methylthiazol-5(2H)-ylidene]ethyl phosphate. 1-Deoxy-D-xylulose 5-phosphate + Iminoglycine + Thiocarboxy-[sulfur-carrier protein] <=> 2-[(2R,5Z)-2-Carboxy-4-methylthiazol-5(2H)-ylidene]ethyl phosphate + Sulfur-carrier protein + 2 H2O (R10247, EC 2.8.1.10). Catalysed by thiazole synthase: thiG (i02_4537).
5. 2-[(2R,5Z)-2-Carboxy-4-methylthiazol-5(2H)-ylidene]ethyl phosphate => 2-(2-Carboxy-4-methylthiazol-5-yl)ethyl phosphate. Reaction R09977. No gene is listed for this step.
6. New starting compound: Aminoimidazole ribotide => 4-Amino-2-methyl-5-(phosphooxymethyl)pyrimidine. Aminoimidazole ribotide + S-Adenosyl-L-methionine <=> 4-Amino-2-methyl-5-(phosphooxymethyl)pyrimidine + 5'-Deoxyadenosine + L-Methionine + Formate + CO (R03472, EC 4.1.99.17). Catalysed by phosphomethylpyrimidine synthase: thiC (i02_4541).
7. 4-Amino-2-methyl-5-(phosphooxymethyl)pyrimidine => 4-Amino-5-hydroxymethyl-2-methylpyrimidine diphosphate. ATP + 4-Amino-2-methyl-5-(phosphooxymethyl)pyrimidine <=> ADP + 4-Amino-5-hydroxymethyl-2-methylpyrimidine diphosphate (R04509, EC 2.7.4.7). Catalysed by hydroxymethylpyrimidine/phosphomethylpyrimidine kinase: thiD (i02_2430).
8. 4-Amino-5-hydroxymethyl-2-methylpyrimidine diphosphate + 2-(2-Carboxy-4-methylthiazol-5-yl)ethyl phosphate => Thiamin monophosphate. 4-Amino-5-hydroxymethyl-2-methylpyrimidine diphosphate + 2-(2-Carboxy-4-methylthiazol-5-yl)ethyl phosphate <=> Thiamin monophosphate + Diphosphate + CO2 (R10712, EC 2.5.1.3). Catalysed by thiamine-phosphate pyrophosphorylase: thiE (i02_4540).
9. Thiamin monophosphate => Thiamin diphosphate. ATP + Thiamin monophosphate <=> ADP + Thiamin diphosphate (R00617, EC 2.7.4.16). Catalysed by thiamine-monophosphate kinase: thiL (i02_0509).

Thiamine salvage pathway, HMP/HET => TMP (module M00899, complete in this genome)
1. 5-(2-Hydroxyethyl)-4-methylthiazole => 4-Methyl-5-(2-phosphooxyethyl)thiazole. ATP + 5-(2-Hydroxyethyl)-4-methylthiazole <=> ADP + 4-Methyl-5-(2-phosphooxyethyl)thiazole (R04448, EC 2.7.1.50). Catalysed by hydroxyethylthiazole kinase: thiM (i02_2431).
2. New starting compound: 4-Amino-5-hydroxymethyl-2-methylpyrimidine => 4-Amino-2-methyl-5-(phosphooxymethyl)pyrimidine. ATP + 4-Amino-5-hydroxymethyl-2-methylpyrimidine <=> ADP + 4-Amino-2-methyl-5-(phosphooxymethyl)pyrimidine (R03471, EC 2.7.1.49). Catalysed by hydroxymethylpyrimidine/phosphomethylpyrimidine kinase: thiD.
3. 4-Amino-2-methyl-5-(phosphooxymethyl)pyrimidine => 4-Amino-5-hydroxymethyl-2-methylpyrimidine diphosphate. Reaction R04509 (thiD), as in step 7 of module M00127.
4. 4-Amino-5-hydroxymethyl-2-methylpyrimidine diphosphate + 4-Methyl-5-(2-phosphooxyethyl)thiazole => Thiamin monophosphate. 4-Amino-5-hydroxymethyl-2-methylpyrimidine diphosphate + 4-Methyl-5-(2-phosphooxyethyl)thiazole <=> Diphosphate + Thiamin monophosphate (R03223, EC 2.5.1.3). Catalysed by thiamine-phosphate pyrophosphorylase: thiE.

Further reactions
* Thiamin monophosphate => Thiamine. Thiamin monophosphate + H2O <=> Thiamine + Orthophosphate (R02135, EC 3.1.3.1, 3.1.3.100). Catalysed by alkaline phosphatase: phoA (i02_0472); ribosome biogenesis GTPase / thiamine phosphate phosphatase: yjeQ (i02_4756).
* Thiamin diphosphate => Thiamin monophosphate. Thiamin diphosphate + H2O <=> Thiamin monophosphate + Orthophosphate (R00615, EC 3.6.1.-). Catalysed by ribosome biogenesis GTPase / thiamine phosphate phosphatase: yjeQ.
* Thiamin diphosphate => Thiamin triphosphate. Thiamin diphosphate + ADP <=> Thiamin triphosphate + AMP (R11319, EC 2.7.4.3). Catalysed by adenylate kinase: adk (i02_0569).
* Thiamine => Thiamin monophosphate. ATP + Thiamine <=> ADP + Thiamin monophosphate (R02134, EC 2.7.1.89). Catalysed by thiamine kinase: thiK (i02_1261).
* D-Glyceraldehyde 3-phosphate + Pyruvate => 1-Deoxy-D-xylulose 5-phosphate. Pyruvate + D-Glyceraldehyde 3-phosphate <=> 1-Deoxy-D-xylulose 5-phosphate + CO2 (R05636, EC 2.2.1.7). Catalysed by 1-deoxy-D-xylulose-5-phosphate synthase: dxs (i02_0512).
* [Enzyme]-cysteine + L-Cysteine => [Enzyme]-S-sulfanylcysteine. [Enzyme]-cysteine + L-Cysteine <=> [Enzyme]-S-sulfanylcysteine + L-Alanine (R07460, EC 2.8.1.7). Catalysed by cysteine desulfurase: yfhO (i02_2851).

Modules complete in this genome
* Thiamine biosynthesis, prokaryotes, AIR (+ DXP/tyrosine) => TMP/TPP (M00127)
* Thiamine salvage pathway, HMP/HET => TMP (M00899)
